One subsystem of lane821s003040_bin.1.o (franciscozorrilla/soil_auxo), a genome-scale metabolic model of an organism or community that the file does not name: 27 reactions and 31 genes.
The model file names no subsystems; reactions are grouped by the subsystem or pathway that their identifiers have in BiGG, VMH, KEGG or MetaCyc, so a group may be only a fragment of its pathway.

1. Aminobutyraldehyde dehydrogenase, EC 1.2.1.-, 1.2.1.19, 1.2.1.3
   4-Aminobutanal + H2O + NAD+ -> 4-Aminobutanoate + 2 H+ + NADH  (cytosol)
   Genes: k141_131_flag_0_multi_1027_4769_len_394750_24

2. Acetylornithine deacetylase, EC 3.5.1.14, 3.5.1.16
   N2-Acetyl-L-ornithine + H2O -> Acetate + Ornithine  (cytosol)
   Genes: k141_141_flag_0_multi_623_9636_len_411142_124

3. Acetylornithine transaminase, EC 2.6.1.11
   N2-Acetyl-L-ornithine + 2-Oxoglutarate <-> N-Acetyl-L-glutamate 5-semialdehyde + L-Glutamate  (cytosol)
   Genes: k141_131_flag_0_multi_1027_4769_len_394750_126

4. N-acetyl-g-glutamyl-phosphate reductase, EC 1.2.1.38
   N-Acetyl-L-glutamate 5-semialdehyde + NADP+ + Phosphate <-> N-Acetyl-L-glutamyl 5-phosphate + H+ + NADPH  (cytosol)
   Genes: k141_131_flag_0_multi_1027_4769_len_394750_129

5. N-acetylornithine deacetylase
   N-Acetyl-L-glutamate 5-semialdehyde + H2O -> Acetate + L-Glutamate 5-semialdehyde  (cytosol)
   Genes: k141_141_flag_0_multi_623_9636_len_411142_124

6. L-glutamate 5-semialdehyde dehydratase (spontaneous)
   L-Glutamate 5-semialdehyde -> 1-Pyrroline-5-carboxylate + H2O + H+  (cytosol)
   Genes: none (spontaneous)

7. 1-pyrroline-5-carboxylate dehydrogenase, EC 1.2.1.88, 1.5.1.12
   1-Pyrroline-5-carboxylate + 2 H2O + NAD+ -> L-Glutamate + H+ + NADH  (cytosol)
   Genes: k141_131_flag_0_multi_1027_4769_len_394750_59

8. N-acetylglutamate synthase, EC 2.3.1.1
   Acetyl-CoA + L-Glutamate -> N-Acetyl-L-glutamate + CoA + H+  (cytosol)
   Genes: k141_131_flag_0_multi_1027_4769_len_394750_128

9. Acetylglutamate kinase, EC 2.7.2.8
   N-Acetyl-L-glutamate + ATP -> N-Acetyl-L-glutamyl 5-phosphate + ADP  (cytosol)
   Genes: k141_131_flag_0_multi_1027_4769_len_394750_127

10. Glutamate 5-kinase, EC 2.7.2.11
   ATP + L-Glutamate -> ADP + L-Glutamate 5-phosphate  (cytosol)
   Genes: k141_129_flag_0_multi_501_9712_len_418100_76

11. Glutamate-5-semialdehyde dehydrogenase, EC 1.2.1.41
   L-Glutamate 5-phosphate + H+ + NADPH -> L-Glutamate 5-semialdehyde + NADP+ + Phosphate  (cytosol)
   Genes: k141_129_flag_0_multi_501_9712_len_418100_75

12. Pyrroline-5-carboxylate reductase, EC 1.5.1.2
   1-Pyrroline-5-carboxylate + 2 H+ + NADPH -> NADP+ + L-Proline  (cytosol)
   Genes: k141_129_flag_0_multi_501_9712_len_418100_241 or k141_131_flag_0_multi_1027_4769_len_394750_326 or k141_141_flag_0_multi_623_9636_len_411142_307

13. Proline oxidase  L proline  NAD, EC 1.5.1.2, 1.5.99.8
   NAD+ + L-Proline -> 1-Pyrroline-5-carboxylate + 2 H+ + NADH  (cytosol)
   Genes: k141_131_flag_0_multi_1027_4769_len_394750_58

14. Pyrroline-5-carboxylate reductase(nadh), EC 1.5.1.2, 1.5.99.8
   1-Pyrroline-5-carboxylate + 2 H+ + NADH -> NAD+ + L-Proline  (cytosol)
   Genes: k141_131_flag_0_multi_1027_4769_len_394750_326

15. Adenosylmethionine decarboxylase, EC 4.1.1.50
   S-Adenosyl-L-methionine + H+ -> S-Adenosylmethioninamine + CO2  (cytosol)
   Genes: k141_138_flag_0_multi_837_8585_len_142147_34

16. Spermidine synthase, EC 2.5.1.16
   S-Adenosylmethioninamine + Putrescine -> 5-Methylthioadenosine + H+ + Spermidine  (cytosol)
   Genes: k141_77_flag_0_multi_884_8666_len_159126_98

17. Methylthioadenosine nucleosidase, EC 3.2.2.16, 3.2.2.9
   5-Methylthioadenosine + H2O -> 5-Methylthio-D-ribose + Adenine  (cytosol)
   Genes: k141_141_flag_0_multi_623_9636_len_411142_289

18. 5-methylthioribose kinase, EC 2.7.1.100
   5-Methylthio-D-ribose + ATP -> 5-Methylthio-5-deoxy-D-ribose 1-phosphate + ADP + H+  (cytosol)

19. 5-methylthioribose-1-phosphate isomerase, EC 5.3.1.23
   5-Methylthio-5-deoxy-D-ribose 1-phosphate <-> 5-Methylthio-5-deoxy-D-ribulose 1-phosphate  (cytosol)

20. Aminopeptidase (pro-gly)
   H2O + L-Prolinylglycine -> Glycine + L-Proline  (cytosol)
   Genes: k141_118_flag_0_multi_1301_7908_len_149416_42 or k141_129_flag_0_multi_501_9712_len_418100_263 or k141_93_flag_0_multi_827_7126_len_178939_91

21. Argininosuccinate synthase, EC 6.3.4.5
   L-Aspartate + ATP + L-Citrulline -> AMP + N(omega)-(L-Arginino)succinate + H+ + Diphosphate  (cytosol)
   Genes: k141_138_flag_0_multi_837_8585_len_142147_73

22. Argininosuccinate lyase, EC 4.3.2.1
   N(omega)-(L-Arginino)succinate <-> L-Arginine + Fumarate  (cytosol)
   Genes: k141_118_flag_0_multi_1301_7908_len_149416_54 or k141_138_flag_0_multi_837_8585_len_142147_72 or k141_141_flag_0_multi_623_9636_len_411142_237

23. Arginine decarboxylase, EC 4.1.1.19
   L-Arginine + H+ -> Agmatine + CO2  (cytosol)
   Genes: k141_114_flag_0_multi_889_9372_len_339651_52

24. Agmatinase, EC 3.5.3.11
   Agmatine + H2O -> Putrescine + Urea  (cytosol)
   Genes: k141_77_flag_0_multi_884_8666_len_159126_97

25. Carbamoyl-phosphate synthase (glutamine-hydrolysing), EC 6.3.5.5
   2 ATP + L-Glutamine + H2O + Bicarbonate -> 2 ADP + Carbamoyl phosphate + L-Glutamate + 2 H+ + Phosphate  (cytosol)
   Genes: (k141_114_flag_0_multi_889_9372_len_339651_137 and k141_114_flag_0_multi_889_9372_len_339651_138) or (k141_131_flag_0_multi_1027_4769_len_394750_124 and k141_131_flag_0_multi_1027_4769_len_394750_125)

26. Succinate-semialdehyde dehydrogenase (NAD), EC 1.2.1.16, 1.2.1.24
   H2O + NAD+ + Succinic semialdehyde -> 2 H+ + NADH + Succinate  (cytosol)
   Genes: k141_118_flag_0_multi_1301_7908_len_149416_29 or k141_138_flag_0_multi_837_8585_len_142147_5

27. Succinate-semialdehyde dehydrogenase (NADP), EC 1.2.1.16, 1.2.1.79
   H2O + NADP+ + Succinic semialdehyde -> 2 H+ + NADPH + Succinate  (cytosol)
   Genes: k141_118_flag_0_multi_1301_7908_len_149416_29

Subsystem: Arginine and proline metabolism